Base excision repair - Streptococcus pyogenes MGAS315 (serotype M3)
KEGG pathway spg03410
Organism: Streptococcus pyogenes MGAS315 (serotype M3) (Prokaryotes > Bacteria > Bacilli > Streptococcus)
The steps and any description are KEGG's general ones. This genome's genes are matched to them by orthology.
Class: Genetic Information Processing > Replication and repair

Base excision repair (BER) is the predominant DNA damage repair pathway for the processing of small base lesions, derived from oxidation and alkylation damages. BER is normally defined as DNA repair initiated by lesion-specific DNA glycosylases and completed by either of the two sub-pathways: short-patch BER where only one nucleotide is replaced and long-patch BER where 2-13 nucleotides are replaced. Each sub-pathway of BER relies on the formation of protein complexes that assemble at the site of the DNA lesion and facilitate repair in a coordinated fashion. This process of complex formation appears to provide an increase in specificity and efficiency to the BER pathway, thereby facilitating the maintenance of genome integrity by preventing the accumulation of highly toxic repair intermediates.

## Genes
nth (SpyM3_0642): putative endonuclease III (DNA repair) [K10773; EC 3.2.2.-, 4.2.99.18]
ung (SpyM3_0621): putative uracil DNA glycosylase [K03648; EC 3.2.2.27]
mutY (SpyM3_1584): putative A/G-specific adenine glycosylase [K03575; EC 3.2.2.31]
fpg (SpyM3_0347): putative formamidopyrimidine-DNA glycosylase [K10563; EC 3.2.2.23, 4.2.99.18]
tag (SpyM3_1802): putative 3-methyl-adenine DNA glycosylase I [K01246; EC 3.2.2.20]
exoA (SpyM3_0296): putative 3'-exo-deoxyribonuclease [K01142; EC 3.1.11.2]
polA.1 (SpyM3_0145): DNA-directed DNA polymerase I [K02335; EC 2.7.7.7]
recJ (SpyM3_0639): putative single-strand DNA-specific exonuclease [K07462; EC 3.1.-.-]
lig (SpyM3_0491): putative DNA ligase [K01972; EC 6.5.1.2]
